A KEGG organism pathway
Organism: Flavobacterium agricola (Prokaryotes > Bacteria > Bacteroidota > Flavobacterium)
Genes are placed on KEGG's reference pathway by orthology. The organism may not use every step.
Only part of this genome's gene assignments is listed here.

Reaction sequence 1
1. ADP => dADP. dADP + Thioredoxin disulfide + H2O <=> Thioredoxin + ADP (R02017, EC 1.17.4.1). Catalysed by ribonucleoside-diphosphate reductase alpha chain: K5I29_11405; ribonucleoside-diphosphate reductase beta chain: K5I29_11410.
2. dADP <=> dATP. ATP + dADP <=> ADP + dATP (R01137, EC 2.7.4.6). Catalysed by nucleoside-diphosphate kinase: K5I29_07585.
3. New starting compound: GDP => dGDP. dGDP + Thioredoxin disulfide + H2O <=> GDP + Thioredoxin (R02019, EC 1.17.4.1). Catalysed by ribonucleoside-diphosphate reductase alpha chain: K5I29_11405; ribonucleoside-diphosphate reductase beta chain: K5I29_11410.
4. dGDP <=> dGTP. ATP + dGDP <=> ADP + dGTP (R01857, EC 2.7.4.6). Catalysed by nucleoside-diphosphate kinase: K5I29_07585.
5. New starting compound: CDP => dCDP. dCDP + Thioredoxin disulfide + H2O <=> Thioredoxin + CDP (R02024, EC 1.17.4.1). Catalysed by ribonucleoside-diphosphate reductase alpha chain: K5I29_11405; ribonucleoside-diphosphate reductase beta chain: K5I29_11410.
6. dCDP <=> dCTP. ATP + dCDP <=> ADP + dCTP (R02326, EC 2.7.4.6). Catalysed by nucleoside-diphosphate kinase: K5I29_07585.
7. New starting compound: UDP <=> dUDP. dUDP + Thioredoxin disulfide + H2O <=> Thioredoxin + UDP (R02018, EC 1.17.4.1). Catalysed by ribonucleoside-diphosphate reductase alpha chain: K5I29_11405; ribonucleoside-diphosphate reductase beta chain: K5I29_11410.
8. dUDP <=> dUTP. ATP + dUDP <=> ADP + dUTP (R02331, EC 2.7.4.6). Catalysed by nucleoside-diphosphate kinase: K5I29_07585.

Reaction sequence 2
1. IMP => Xanthosine 5'-phosphate. IMP + NAD+ + H2O <=> Xanthosine 5'-phosphate + NADH + H+ (R01130, EC 1.1.1.205). Catalysed by IMP dehydrogenase: guaB (K5I29_02035).
2. Xanthosine 5'-phosphate => GMP. ATP + Xanthosine 5'-phosphate + Ammonia <=> AMP + Diphosphate + GMP (R01230, EC 6.3.5.2). Catalysed by GMP synthase (glutamine-hydrolysing): guaA (K5I29_06495). Alternatively: ATP + Xanthosine 5'-phosphate + L-Glutamine + H2O <=> AMP + Diphosphate + GMP + L-Glutamate (R01231, EC 6.3.5.2). Catalysed by GMP synthase (glutamine-hydrolysing): guaA.
3. GMP <=> GDP. ATP + GMP <=> ADP + GDP (R00332, EC 2.7.4.8). Catalysed by guanylate kinase: gmk (K5I29_11380).
4. GDP <=> GTP. ATP + GDP <=> ADP + GTP (R00330, EC 2.7.4.6). Catalysed by nucleoside-diphosphate kinase: K5I29_07585.

Reaction sequence 3
1. UMP <=> UDP. ATP + UMP <=> ADP + UDP (R00158, EC 2.7.4.22). Catalysed by uridylate kinase: pyrH (K5I29_12520).
2. UDP <=> UTP. ATP + UDP <=> ADP + UTP (R00156, EC 2.7.4.6). Catalysed by nucleoside-diphosphate kinase: K5I29_07585.
3. UTP => CTP. ATP + UTP + Ammonia <=> ADP + Orthophosphate + CTP (R00571, EC 6.3.4.2). Catalysed by CTP synthase: K5I29_06475. Alternatively: ATP + UTP + L-Glutamine + H2O <=> ADP + Orthophosphate + CTP + L-Glutamate (R00573, EC 6.3.4.2). Catalysed by CTP synthase: K5I29_06475.
4. CTP <=> CDP. ATP + CDP <=> ADP + CTP (R00570, EC 2.7.4.6). Catalysed by nucleoside-diphosphate kinase: K5I29_07585.

Reaction sequence 4
1. IMP => N6-(1,2-Dicarboxyethyl)-AMP. GTP + IMP + L-Aspartate <=> GDP + Orthophosphate + N6-(1,2-Dicarboxyethyl)-AMP (R01135, EC 6.3.4.4). Catalysed by adenylosuccinate synthase: K5I29_07420.
2. N6-(1,2-Dicarboxyethyl)-AMP => AMP. N6-(1,2-Dicarboxyethyl)-AMP <=> Fumarate + AMP (R01083, EC 4.3.2.2). Catalysed by adenylosuccinate lyase: purB (K5I29_01855).
3. AMP <=> ADP. ATP + AMP <=> 2 ADP (R00127, EC 2.7.4.3). Catalysed by adenylate kinase: K5I29_01080.
4. ADP <=> ATP. ATP + NDP <=> ADP + Nucleoside triphosphate (R00331, EC 2.7.4.6). Catalysed by nucleoside-diphosphate kinase: K5I29_07585.

Reaction sequence 5 (genes listed for only part of it)
1. UDP <=> dUDP. Reaction R02018 (K5I29_11405, K5I29_11410), as in step 7 of reaction sequence 1.
2. dUDP <=> dUTP. Reaction R02331 (K5I29_07585), as in step 8 of reaction sequence 1.
3. dUTP => dUMP. dUTP + H2O <=> dUMP + Diphosphate (R02100, EC 3.6.1.23). Catalysed by dUTP diphosphatase: dut (K5I29_10300).
4. dUMP => dTMP. dUMP + 5,10-Methylenetetrahydrofolate <=> Dihydrofolate + dTMP (R02101, EC 2.1.1.45). Catalysed by thymidylate synthase: K5I29_13085.
5. dTMP => dTDP. Reaction R02094.
6. dTDP <=> dTTP. ATP + dTDP <=> ADP + dTTP (R02093, EC 2.7.4.6). Catalysed by nucleoside-diphosphate kinase: K5I29_07585.

Reaction sequence 6 (genes listed for only part of it)
1. GMP => Guanosine. GMP + H2O <=> Guanosine + Orthophosphate (R01227, EC 3.1.3.5). Catalysed by 5'-nucleotidase: K5I29_04480; 5'/3'-nucleotidase: surE (K5I29_12985).
2. Guanosine <=> Guanine. Guanosine + Orthophosphate <=> Guanine + alpha-D-Ribose 1-phosphate (R02147, EC 2.4.2.1). Catalysed by purine-nucleoside phosphorylase: K5I29_12235.
3. Guanine => Xanthine. Reaction R01676.
4. Xanthine => Urate. Reaction R02103 or R02107.

Further reactions
  IMP => Inosine. IMP + H2O <=> Inosine + Orthophosphate (R01126, EC 3.1.3.5). Catalysed by 5'-nucleotidase: K5I29_04480; 5'/3'-nucleotidase: surE.
  AMP => Adenosine. AMP + H2O <=> Adenosine + Orthophosphate (R00183, EC 3.1.3.5). Catalysed by 5'-nucleotidase: K5I29_04480; 5'/3'-nucleotidase: surE.
  Inosine <=> Hypoxanthine. Inosine + Orthophosphate <=> Hypoxanthine + alpha-D-Ribose 1-phosphate (R01863, EC 2.4.2.1). Catalysed by purine-nucleoside phosphorylase: K5I29_12235.
  Adenine <=> AMP. AMP + Diphosphate <=> Adenine + 5-Phospho-alpha-D-ribose 1-diphosphate (R00190, EC 2.4.2.7). Catalysed by adenine phosphoribosyltransferase: K5I29_07220.
  Hypoxanthine => IMP. IMP + Diphosphate <=> Hypoxanthine + 5-Phospho-alpha-D-ribose 1-diphosphate (R01132, EC 2.4.2.8). Catalysed by hypoxanthine phosphoribosyltransferase: hpt (K5I29_01075).
  dGTP => Deoxyguanosine. dGTP + H2O <=> Deoxyguanosine + Triphosphate (R01856, EC 3.1.5.1). Catalysed by dGTPase: dgt (K5I29_09755).
  dGMP => Deoxyguanosine. dGMP + H2O <=> Deoxyguanosine + Orthophosphate (R01968, EC 3.1.3.5). Catalysed by 5'-nucleotidase: K5I29_04480; 5'/3'-nucleotidase: surE.
  Deoxyguanosine <=> Guanine. Deoxyguanosine + Orthophosphate <=> Guanine + 2-Deoxy-D-ribose 1-phosphate (R01969, EC 2.4.2.1). Catalysed by purine-nucleoside phosphorylase: K5I29_12235.
  Guanine => GMP. GMP + Diphosphate <=> Guanine + 5-Phospho-alpha-D-ribose 1-diphosphate (R01229, EC 2.4.2.8). Catalysed by hypoxanthine phosphoribosyltransferase: hpt.
  dGMP <=> dGDP. ATP + dGMP <=> ADP + dGDP (R02090, EC 2.7.4.8). Catalysed by guanylate kinase: gmk.
  Uracil => UMP. UMP + Diphosphate <=> Uracil + 5-Phospho-alpha-D-ribose 1-diphosphate (R00966, EC 2.4.2.9). Catalysed by uracil phosphoribosyltransferase: upp (K5I29_10390); pyrimidine operon attenuation protein / uracil phosphoribosyltransferase: pyrR (K5I29_02675), K5I29_07855.
  UMP => Uridine. UMP + H2O <=> Uridine + Orthophosphate (R00963, EC 3.1.3.5). Catalysed by 5'-nucleotidase: K5I29_04480; 5'/3'-nucleotidase: surE.
  Uridine => UMP. ATP + Uridine <=> ADP + UMP (R00964, EC 2.7.1.48). Catalysed by uridine kinase: udk (K5I29_06940).
  Uridine => UMP. GTP + Uridine <=> GDP + UMP (R00968, EC 2.7.1.48). Catalysed by uridine kinase: udk.
  Uridine <=> Uracil. Uridine + Orthophosphate <=> Uracil + alpha-D-Ribose 1-phosphate (R01876, EC 2.4.2.3). Catalysed by uridine phosphorylase: K5I29_03935.
  CMP => Cytidine. CMP + H2O <=> Cytidine + Orthophosphate (R00511, EC 3.1.3.5). Catalysed by 5'-nucleotidase: K5I29_04480; 5'/3'-nucleotidase: surE.
  Cytidine => CMP. ATP + Cytidine <=> ADP + CMP (R00513, EC 2.7.1.48). Catalysed by uridine kinase: udk.
  CMP <=> CDP. ATP + CMP <=> ADP + CDP (R00512, EC 2.7.4.25). Catalysed by CMP/dCMP kinase: cmk (K5I29_06620).
  Cytidine => CMP. GTP + Cytidine <=> GDP + CMP (R00517, EC 2.7.1.48). Catalysed by uridine kinase: udk.
  Cytidine => Uridine. Cytidine + H2O <=> Uridine + Ammonia (R01878, EC 3.5.4.5). Catalysed by cytidine deaminase: cdd (K5I29_00540).
  dCMP => dUMP. dCMP + H2O <=> dUMP + Ammonia (R01663, EC 3.5.4.12). Catalysed by dCMP deaminase: K5I29_12100.
  dUMP => Deoxyuridine. dUMP + H2O <=> Deoxyuridine + Orthophosphate (R02102, EC 3.1.3.5). Catalysed by 5'-nucleotidase: K5I29_04480; 5'/3'-nucleotidase: surE.
  Deoxyuridine => dUMP. ATP + Deoxyuridine <=> ADP + dUMP (R02099, EC 2.7.1.21). Catalysed by thymidine kinase: K5I29_12265.
  dCMP => Deoxycytidine. dCMP + H2O <=> Deoxycytidine + Orthophosphate (R01664, EC 3.1.3.5). Catalysed by 5'-nucleotidase: K5I29_04480; 5'/3'-nucleotidase: surE.
  Deoxycytidine => dCMP. ATP + Deoxycytidine <=> ADP + dCMP (R01666, EC 2.7.1.74). Catalysed by deoxyadenosine/deoxycytidine kinase: K5I29_13120.
  dCMP <=> dCDP. ATP + dCMP <=> ADP + dCDP (R01665, EC 2.7.4.25). Catalysed by CMP/dCMP kinase: cmk.
  Deoxycytidine => Deoxyuridine. Deoxycytidine + H2O <=> Deoxyuridine + Ammonia (R02485, EC 3.5.4.5). Catalysed by cytidine deaminase: cdd.
  dTMP => Thymidine. dTMP + H2O <=> Thymidine + Orthophosphate (R01569, EC 3.1.3.5). Catalysed by 5'-nucleotidase: K5I29_04480; 5'/3'-nucleotidase: surE.
  Thymidine => dTMP. ATP + Thymidine <=> ADP + dTMP (R01567, EC 2.7.1.21). Catalysed by thymidine kinase: K5I29_12265.
  dTTP => dTMP. dTTP + H2O <=> dTMP + Diphosphate (R11323, EC 3.6.1.-). Catalysed by nucleoside triphosphate pyrophosphatase: K5I29_04620.
  Adenosine <=> Adenine. Adenosine + Orthophosphate <=> Adenine + alpha-D-Ribose 1-phosphate (R01561, EC 2.4.2.1). Catalysed by purine-nucleoside phosphorylase: K5I29_12235.
  Xanthine => Xanthosine 5'-phosphate. Xanthosine 5'-phosphate + Diphosphate <=> Xanthine + 5-Phospho-alpha-D-ribose 1-diphosphate (R02142, EC 2.4.2.8). Catalysed by hypoxanthine phosphoribosyltransferase: hpt.
  Xanthosine 5'-phosphate => Xanthosine. Xanthosine 5'-phosphate + H2O <=> Xanthosine + Orthophosphate (R02719, EC 3.1.3.5). Catalysed by 5'-nucleotidase: K5I29_04480; 5'/3'-nucleotidase: surE.
  Xanthosine <=> Xanthine. Xanthosine + Orthophosphate <=> Xanthine + alpha-D-Ribose 1-phosphate (R02297, EC 2.4.2.1). Catalysed by purine-nucleoside phosphorylase: K5I29_12235.
  UTP => UMP. UTP + H2O <=> UMP + Diphosphate (R00662, EC 3.6.1.-). Catalysed by nucleoside triphosphate pyrophosphatase: K5I29_04620.
  CTP => CMP. CTP + H2O <=> CMP + Diphosphate (R00515, EC 3.6.1.-). Catalysed by nucleoside triphosphate pyrophosphatase: K5I29_04620.
  XTP => Xanthosine 5'-phosphate. XTP + H2O <=> Xanthosine 5'-phosphate + Diphosphate (R02720, EC 3.6.1.66). Catalysed by XTP/dITP diphosphohydrolase: K5I29_05625.
  dIDP <=> dITP. ATP + dIDP <=> ADP + dITP (R03530, EC 2.7.4.6). Catalysed by nucleoside-diphosphate kinase: K5I29_07585.
  dITP => 2'-Deoxyinosine 5'-phosphate. dITP + H2O <=> 2'-Deoxyinosine 5'-phosphate + Diphosphate (R03531, EC 3.6.1.66). Catalysed by XTP/dITP diphosphohydrolase: K5I29_05625.
  2'-Deoxyinosine 5'-phosphate => Deoxyinosine. 2'-Deoxyinosine 5'-phosphate + H2O <=> Deoxyinosine + Orthophosphate (R12958, EC 3.1.3.5). Catalysed by 5'-nucleotidase: K5I29_04480; 5'/3'-nucleotidase: surE.
  Deoxyinosine <=> Hypoxanthine. Deoxyinosine + Orthophosphate <=> Hypoxanthine + 2-Deoxy-D-ribose 1-phosphate (R02748, EC 2.4.2.1). Catalysed by purine-nucleoside phosphorylase: K5I29_12235.
  IDP <=> ITP. ATP + IDP <=> ADP + ITP (R00722, EC 2.7.4.6). Catalysed by nucleoside-diphosphate kinase: K5I29_07585.
  dAMP <=> dADP. ATP + dAMP <=> ADP + dADP (R01547, EC 2.7.4.3). Catalysed by adenylate kinase: K5I29_01080.
  dAMP => Deoxyadenosine. dAMP + H2O <=> Deoxyadenosine + Orthophosphate (R02088, EC 3.1.3.5). Catalysed by 5'-nucleotidase: K5I29_04480; 5'/3'-nucleotidase: surE.
  Deoxyadenosine => dAMP. ATP + Deoxyadenosine <=> ADP + dAMP (R02089, EC 2.7.1.76). Catalysed by deoxyadenosine/deoxycytidine kinase: K5I29_13120.
  Deoxyadenosine <=> Adenine. Deoxyadenosine + Orthophosphate <=> Adenine + 2-Deoxy-D-ribose 1-phosphate (R02557, EC 2.4.2.1). Catalysed by purine-nucleoside phosphorylase: K5I29_12235.

Name of this pathway: Nucleotide metabolism - Flavobacterium agricola
KEGG pathway fag01232
Class: Pathway map

Modules complete in this genome
  Adenine ribonucleotide biosynthesis, IMP => ADP,ATP (M00049)
  Guanine ribonucleotide biosynthesis, IMP => GDP,GTP (M00050)
  Pyrimidine ribonucleotide biosynthesis, UMP => UDP/UTP,CDP/CTP (M00052)
  Deoxyribonucleotide biosynthesis, ADP/GDP/CDP/UDP => dATP/dGTP/dCTP/dUTP (M00053)
